One subsystem of bin_011 (David-Lee86/min-com-choc), a genome-scale metabolic model of an organism or community that the file does not name: 4 reactions and 7 genes.

1. IMP:NAD+ oxidoreductase
   IMP + H2O + NAD+ ⇌ XMP + NADH + H+  (cytosol)
   Genes: (bin_011_contig6_248101_248820_+) or (bin_011_contig6_248754_249242_+)

2. Xanthosine-5'-phosphate:L-glutamine amido-ligase (AMP-forming)
   XMP + H2O + L-glutamine + ATP → 2 H+ + L-glutamate + GMP + diphosphate + AMP  (cytosol)
   Genes: (bin_011_contig17_11705_12181_-) or (bin_011_contig17_12166_13065_-)

3. ATP:(d)GMP phosphotransferase
   ATP + GMP ⇌ ADP + GDP  (cytosol)
   Genes: (bin_011_contig17_48752_49336_-) or (bin_011_contig24_65209_65829_-)

4. ATP:nucleoside-diphosphate phosphatransferase
   ATP + GDP → ADP + GTP  (cytosol)
   Genes: bin_011_contig4_23821_24258_+

Genes: bin_011_contig17_11705_12181_-, bin_011_contig17_12166_13065_-, bin_011_contig6_248101_248820_+, bin_011_contig6_248754_249242_+, bin_011_contig4_23821_24258_+, bin_011_contig17_48752_49336_-, bin_011_contig24_65209_65829_-

Subsystem: guanosine ribonucleotides de novo biosynthesis